Histidine metabolism - Escherichia sp. F1
KEGG pathway esf00340
Organism: Escherichia sp. F1 (Prokaryotes > Bacteria > Enterobacteria > Escherichia)
Genes are placed on KEGG's reference pathway by orthology. The organism may not use every step.
Only part of this genome's gene assignments is listed here.
Class: Metabolism > Amino acid metabolism

Histidine biosynthesis, PRPP => histidine (module M00026, complete in this genome)
Step 1: 5-Phospho-alpha-D-ribose 1-diphosphate <=> 1-(5-Phospho-D-ribosyl)-ATP. 1-(5-Phospho-D-ribosyl)-ATP + Diphosphate <=> ATP + 5-Phospho-alpha-D-ribose 1-diphosphate (R01071, EC 2.4.2.17). Catalysed by ATP phosphoribosyltransferase: hisG (ACK8NJ_09170).
Step 2: 1-(5-Phospho-D-ribosyl)-ATP => Phosphoribosyl-AMP. 1-(5-Phospho-D-ribosyl)-ATP + H2O <=> Phosphoribosyl-AMP + Diphosphate (R04035, EC 3.6.1.31). Catalysed by phosphoribosyl-AMP cyclohydrolase / phosphoribosyl-ATP pyrophosphohydrolase: hisIE (ACK8NJ_09135).
Step 3: Phosphoribosyl-AMP => 5-(5-Phospho-D-ribosylaminoformimino)-1-(5-phosphoribosyl)-imidazole-4-carboxamide. Phosphoribosyl-AMP + H2O <=> 5-(5-Phospho-D-ribosylaminoformimino)-1-(5-phosphoribosyl)-imidazole-4-carboxamide (R04037, EC 3.5.4.19). Catalysed by phosphoribosyl-AMP cyclohydrolase / phosphoribosyl-ATP pyrophosphohydrolase: hisIE.
Step 4: 5-(5-Phospho-D-ribosylaminoformimino)-1-(5-phosphoribosyl)-imidazole-4-carboxamide <=> N-(5'-Phospho-D-1'-ribulosylformimino)-5-amino-1-(5''-phospho-D-ribosyl)-4-imidazolecarboxamide (R04640, EC 5.3.1.16). Catalysed by phosphoribosylformimino-5-aminoimidazole carboxamide ribotide isomerase: hisA (ACK8NJ_09145).
Step 5: N-(5'-Phospho-D-1'-ribulosylformimino)-5-amino-1-(5''-phospho-D-ribosyl)-4-imidazolecarboxamide => D-erythro-1-(Imidazol-4-yl)glycerol 3-phosphate. N-(5'-Phospho-D-1'-ribulosylformimino)-5-amino-1-(5''-phospho-D-ribosyl)-4-imidazolecarboxamide + L-Glutamine <=> D-erythro-1-(Imidazol-4-yl)glycerol 3-phosphate + 1-(5'-Phosphoribosyl)-5-amino-4-imidazolecarboxamide + L-Glutamate (R04558, EC 4.3.2.10). Catalysed by imidazole glycerol-phosphate synthase subunit HisF: hisF (ACK8NJ_09140); imidazole glycerol-phosphate synthase subunit HisH: hisH (ACK8NJ_09150).
Step 6: D-erythro-1-(Imidazol-4-yl)glycerol 3-phosphate => 3-(Imidazol-4-yl)-2-oxopropyl phosphate. D-erythro-1-(Imidazol-4-yl)glycerol 3-phosphate <=> 3-(Imidazol-4-yl)-2-oxopropyl phosphate + H2O (R03457, EC 4.2.1.19). Catalysed by imidazoleglycerol-phosphate dehydratase / histidinol-phosphatase: hisB (ACK8NJ_09155).
Step 7: 3-(Imidazol-4-yl)-2-oxopropyl phosphate <=> L-Histidinol phosphate. L-Histidinol phosphate + 2-Oxoglutarate <=> 3-(Imidazol-4-yl)-2-oxopropyl phosphate + L-Glutamate (R03243, EC 2.6.1.9). Catalysed by histidinol-phosphate aminotransferase: hisC (ACK8NJ_09160).
Step 8: L-Histidinol phosphate => L-Histidinol. L-Histidinol phosphate + H2O <=> L-Histidinol + Orthophosphate (R03013, EC 3.1.3.15). Catalysed by imidazoleglycerol-phosphate dehydratase / histidinol-phosphatase: hisB.
Step 9: L-Histidinol => L-Histidinal. L-Histidinol + NAD+ <=> L-Histidinal + NADH + H+ (R03012, EC 1.1.1.23). Catalysed by histidinol dehydrogenase: hisD (ACK8NJ_09165).
Step 10: L-Histidinal => L-Histidine. L-Histidinal + H2O + NAD+ <=> L-Histidine + NADH + H+ (R01163, EC 1.1.1.23). Catalysed by histidinol dehydrogenase: hisD.

Further reactions
  L-Glutamate + L-Cysteine => gamma-L-Glutamyl-L-cysteine. ATP + L-Glutamate + L-Cysteine <=> ADP + Orthophosphate + gamma-L-Glutamyl-L-cysteine (R00894, EC 6.3.2.2). Catalysed by glutamate---cysteine ligase: gshA (ACK8NJ_05520).

Modules complete in this genome
  Histidine biosynthesis, PRPP => histidine (M00026)
